Cardiolipin Biosynthesis CL(18:2(9Z,12Z)/18:2(9Z,12Z)/20:4(5Z,8Z,11Z,14Z)/18:1(8Z)) (SMP0217735)

Organism: Homo sapiens
Category: Metabolic

Summary
Cardiolipin (CL) is an important component of the inner mitochondrial membrane where it constitutes about 20% of the total lipid composition. It is essential for the optimal function of numerous enzymes that are involved in mitochondrial energy metabolism (Wikipedia). Cardiolipin biosynthesis occurs mainly in the mitochondria, but there also exists an alternative synthesis route for CDP-diacylglycerol that takes place in the endoplasmic reticulum. This second route may supplement this pathway. All membrane-localized enzymes are coloured dark green in the image. First, dihydroxyacetone phosphate (or glycerone phosphate) from glycolysis is used by the cytosolic enzyme glycerol-3-phosphate dehydrogenase [NAD(+)] to synthesize sn-glycerol 3-phosphate. Second, the mitochondrial outer membrane enzyme glycerol-3-phosphate acyltransferase esterifies an acyl-group to the sn-1 position of sn-glycerol 3-phosphate to form 1-acyl-sn-glycerol 3-phosphate (lysophosphatidic acid or LPA). Third, the enzyme 1-acyl-sn-glycerol-3-phosphate acyltransferase converts LPA into phosphatidic acid (PA or 1,2-diacyl-sn-glycerol 3-phosphate) by esterifying an acyl-group to the sn-2 position of the glycerol backbone. PA is then transferred to the inner mitochondrial membrane to continue cardiolipin synthesis. Fourth, magnesium-dependent phosphatidate cytidylyltransferase catalyzes the conversion of PA into CDP-diacylglycerol. Fifth, CDP-diacylglycerol--glycerol-3-phosphate 3-phosphatidyltransferase synthesizes phosphatidylglycerophosphate (PGP). Sixth, phosphatidylglycerophosphatase and protein-tyrosine phosphatase dephosphorylates PGP to form phosphatidylglycerol (PG). Last, cardiolipin synthase catalyzes the synthesis of cardiolipin by transferring a phosphatidyl group from a second CDP-diacylglycerol to PG. It requires a divalent metal cation cofactor.

References
PMID 16678169, PMID 21173190, PMID 22409430, PMID 18238778, PMID 16460752, PMID 24549054, PMID 7772607, PMID 14702039, PMID 17974005